Vitamin B2 metabolism in Acinetobacter baumannii NIPH 601
Subsystem of AGORA2 Acinetobacter baumannii NIPH 601, a genome-scale metabolic model of Acinetobacter baumannii NIPH 601, version 2.01. It holds 13 reactions and 12 genes.

1. 3,4-Dihydroxy-2-butanone-4-phosphate synthase (DB4PS), EC 4.1.99.12
   D-ribulose 5-phosphate(2-) → 3,4-dihydroxy-2-butanone 4-phosphate + Formate + H+  (cytosol)
   Genes: 1217637.3."2715_6.peg or 1217637.3.92_6".peg
   MetaNetX MNXR26412

2. riboflavin synthase (RBFSa), EC 2.5.1.9
   4-(1-D-Ribitylamino)-5-aminouracil + 3,4-dihydroxy-2-butanone 4-phosphate → 6,7-Dimethyl-8-(1-D-ribityl)lumazine + 2 H2O + phosphate  (cytosol)
   Genes: 1217637.3.91_8.peg
   MetaNetX MNXR82301

3. riboflavin synthase (RBFSb), EC 2.5.1.9
   2 6,7-Dimethyl-8-(1-D-ribityl)lumazine → 4-(1-D-Ribitylamino)-5-aminouracil + Riboflavin  (cytosol)
   Genes: 1217637.3.3328_10.peg
   MetaNetX MNXR84099

4. Riboflavin Kinase (RBFK), EC 2.7.1.26
   ATP + Riboflavin → ADP + FMN + H+  (cytosol)
   Genes: 1217637.3.3522_17_19.peg
   KEGG R00549; MetaNetX MNXR103429

5. FMN Adenylyltransferase (FMNAT), EC 2.7.7.2
   ATP + FMN + H+ → FAD + Diphosphate  (cytosol)
   Genes: 1217637.3.3522_17_19.peg
   Rhea 17240; KEGG R00161; MetaNetX MNXR95501

6. FMN reductase (FMNRx), EC 1.5.1.29
   FMN + H+ + NADH → Reduced FMN + NAD+  (cytosol)
   Genes: F918_RS05660
   MetaNetX MNXR69003

7. diaminohydroxyphosphoribosylaminopryrimidine deaminase (25drapp) (DHPPDA2), EC 3.5.4.26
   2,5-Diamino-6-(ribosylamino)-4-(3H)-pyrimidinone 5-phosphate + H2O + H+ → 5-Amino-6-(5-phosphoribosylamino)uracil + Ammonium  (cytosol)
   Genes: 1217637.3.3330_2_5.peg

8. 5-amino-6-(5-phosphoribosylamino)uracil reductase (APRAUR), EC 1.1.1.193
   5-Amino-6-(5-phosphoribosylamino)uracil + H+ + NADPH → 5-Amino-6-(5-phosphoribitylamino)uracil + NADP+  (cytosol)
   Genes: 1217637.3.3330_2_5.peg
   MetaNetX MNXR745

9. pyrimidine phosphatase (PMDPHT), EC 3.1.3.-
   5-Amino-6-(5-phosphoribitylamino)uracil + H2O → 4-(1-D-Ribitylamino)-5-aminouracil + phosphate  (cytosol)
   MetaNetX MNXR4352

10. GTP cyclohydrolase II (GTPCII), EC 3.5.4.25
   GTP + 3 H2O → 2,5-Diamino-6-hydroxy-4-(5-phosphoribosylamino)-pyrimidine + Formate + 2 H+ + Diphosphate  (cytosol)
   Genes: 1217637.3."406.peg or 1217637.3.92_6".peg
   MetaNetX MNXR2835

11. diaminohydroxyphosphoribosylaminopyrimidine deaminase (DHPPDA), EC 3.5.4.26
   2,5-Diamino-6-hydroxy-4-(5-phosphoribosylamino)-pyrimidine + H2O + H+ → 5-Amino-6-(5-phosphoribosylamino)uracil + Ammonium  (cytosol)
   Genes: F918_RS21155 and F918_RS21155
   MetaNetX MNXR82287

12. GTP diphosphokinase (GTPDPK), EC 2.7.6.5
   ATP + GTP → AMP + Guanosine 3-diphosphate 5-triphosphate + H+  (cytosol)
   Genes: F918_RS19295 or F918_RS06450
   MetaNetX MNXR69192

13. 5-Nucleotidase (dTMP) (NTD5_a), EC 3.1.3.35, 3.1.3.5, 3.1.3.89
   H2O + NMN → phosphate + N-Ribosylnicotinamide  (cytosol)
   Genes: F918_RS13490
   MetaNetX MNXR15016